# Cardiolipin Biosynthesis CL(12:0/17:0/17:0/23:0) (SMP0190882)

Organism: Homo sapiens
Category: Metabolite Pathway / Metabolic

## Summary
Cardiolipin (CL) is an important component of the inner mitochondrial membrane where it constitutes about 20% of the total lipid composition. It is essential for the optimal function of numerous enzymes that are involved in mitochondrial energy metabolism (Wikipedia). Cardiolipin biosynthesis occurs mainly in the mitochondria, but there also exists an alternative synthesis route for CDP-diacylglycerol that takes place in the endoplasmic reticulum. This second route may supplement this pathway. All membrane-localized enzymes are coloured dark green in the image. First, dihydroxyacetone phosphate (or glycerone phosphate) from glycolysis is used by the cytosolic enzyme glycerol-3-phosphate dehydrogenase [NAD(+)] to synthesize sn-glycerol 3-phosphate. Second, the mitochondrial outer membrane enzyme glycerol-3-phosphate acyltransferase esterifies an acyl-group to the sn-1 position of sn-glycerol 3-phosphate to form 1-acyl-sn-glycerol 3-phosphate (lysophosphatidic acid or LPA). Third, the enzyme 1-acyl-sn-glycerol-3-phosphate acyltransferase converts LPA into phosphatidic acid (PA or 1,2-diacyl-sn-glycerol 3-phosphate) by esterifying an acyl-group to the sn-2 position of the glycerol backbone. PA is then transferred to the inner mitochondrial membrane to continue cardiolipin synthesis. Fourth, magnesium-dependent phosphatidate cytidylyltransferase catalyzes the conversion of PA into CDP-diacylglycerol. Fifth, CDP-diacylglycerol--glycerol-3-phosphate 3-phosphatidyltransferase synthesizes phosphatidylglycerophosphate (PGP). Sixth, phosphatidylglycerophosphatase and protein-tyrosine phosphatase dephosphorylates PGP to form phosphatidylglycerol (PG). Last, cardiolipin synthase catalyzes the synthesis of cardiolipin by transferring a phosphatidyl group from a second CDP-diacylglycerol to PG. It requires a divalent metal cation cofactor.

## References
PMID 16678169, PMID 21173190, PMID 22409430, PMID 18238778, PMID 16460752, PMID 24549054, PMID 7772607, PMID 14702039, PMID 17974005